Tropane, piperidine and pyridine alkaloid biosynthesis in Mycobacterium bovis (strain BCG / Tokyo 172 / ATCC 35737 / TMC 1019)
Subsystem of Path2Models BMID000000141643, a genome-scale metabolic model of Mycobacterium bovis (strain BCG / Tokyo 172 / ATCC 35737 / TMC 1019). It holds 4 reactions and 5 genes.
The model assigns no subsystems; reactions are grouped by the KEGG pathway of their KEGG reaction, so a group may be only a fragment of its pathway. Arrows are two-way because the pipeline did not curate directions.

1. L-Phenylalanine:2-oxoglutarate aminotransferase (MNXR32168_i), EC 2.6.1.1, 2.6.1.24, 2.6.1.42, 2.6.1.5, 2.6.1.57, 2.6.1.58, 2.6.1.60, 2.6.1.7, 2.6.1.9
   2-oxoglutarate + L-phenylalanine <-> keto-phenylpyruvate + L-glutamate  (intracellular)
   Genes: JTY_1613 or JTY_2243 or JTY_3835 or MetaCyc_GHDN_3667_MONOMER
   KEGG R00694

2. L-phenylalanine:pyruvate aminotransferase (MNXR8072_i), EC 2.6.1.58
   pyruvate + L-phenylalanine <-> keto-phenylpyruvate + L-alanine zwitterion  (intracellular)
   Genes: JTY_1613 or JTY_2243 or JTY_3835
   KEGG R00692

3. L-Lysine:NAD+ 6-oxidoreductase (deaminating) (MNXR7284_i), EC 1.4.1.18
   H2O + L-lysinium(1+) + NAD(+) <-> H(+) + NADH(2-) + NH4(+) + allysine zwitterion  (intracellular)
   Genes: JTY_3315
   KEGG R00446

4. (S)-2-Amino-6-oxohexanoate hydro-lyase (spontaneous) (MNXR317_i), EC 1.4.1.18
   H(+) + H2O + L-1-piperideine-6-carboxylate <-> allysine zwitterion  (intracellular)
   KEGG R02317